# Carbapenem biosynthesis - Erythrobacter litoralis HTCC2594
KEGG pathway eli00332
Organism: Erythrobacter litoralis HTCC2594 (Prokaryotes > Bacteria > Alphaproteobacteria > Erythrobacter)
Projected from a reference pathway through KEGG orthologs, so not all of it need apply to this organism.
Class: Metabolism > Biosynthesis of other secondary metabolites

Carbapenems are broad-spectrum beta-lactam antibiotics, which are often considered as the antibiotics of last resort. A naturally occurring carbapenem, thienamycin, was first discovered in Streptomyces cattleya. This diagram shows how a simple carbapenem, carbapenem-3-carboxylate, is synthesized from malonyl-CoA and pyrroline-5-carboxylate. For structurally complex carbapenems, such as thienamycin, olivanic acid, epi-thienamycin and carbapenems of the OA-6129 group, uncertainty remains about the mechanism and timing for the inversion of the C-5 carbapenam bridgehead, the desaturation of the C-2/C-3 bond and the attachment of the C-2 and C-6 side chains.

Reactions
- L-Glutamate => L-Glutamyl 5-phosphate. ATP + L-Glutamate <=> ADP + L-Glutamyl 5-phosphate (R00239, EC 2.7.2.11). Catalysed by glutamate 5-kinase: ELI_01860, ELI_07235.
- L-Glutamyl 5-phosphate => L-Glutamate 5-semialdehyde. L-Glutamate 5-semialdehyde + Orthophosphate + NADP+ <=> L-Glutamyl 5-phosphate + NADPH + H+ (R03313, EC 1.2.1.41). Catalysed by glutamate-5-semialdehyde dehydrogenase: ELI_07240.

Compounds on the reference map, across all species
CoA; L-Glutamate; Malonyl-CoA; L-Proline; Pantetheine; Pantetheine 4'-phosphate; L-Glutamate 5-semialdehyde; L-Glutamyl 5-phosphate; (S)-1-Pyrroline-5-carboxylate; Thienamycin; (5R)-Carbapen-2-em-3-carboxylate; Epithienamycin E; (2S,5S)-trans-Carboxymethylproline; (3S,5S)-Carbapenam-3-carboxylic acid; 8-Dehydroxythienamycin; Northienamycin; PS-5; OA-6129 B1; OA-6129 B2; N-Acetylthienamycin; Epithienamycin F; OA-6129 A; OA-6129 C; MM 4550; Deacetylepithienamycin F; C20818; C20819; 2,3-Dihydrothienamycin; C20821; C20822; C20823; (2R,3R,5R)-2-(S-Pantetheinyl)-carbapenam-3-carboxylate; (2R,3R,5S,6R)-6-(Methyl)-2-(S-pantetheinyl)-carbapenam-3-carboxylate; (2R,3R,5S,6R)-6-(Ethyl)-2-(S-pantetheinyl)-carbapenam-3-carboxylate; 6-Desethyl-OA-6129 A; C23073

Related pathways
- Arginine and proline metabolism
